Transport in an organism or community that the file does not name (part 2 of 2)
Subsystem of Model Exported from COBRA Toolbox (pwendering/COMMIT), a genome-scale metabolic model of an organism or community that the file does not name. It holds 357 reactions and 244 genes.
The model file names no subsystems; reactions are grouped by the subsystem or pathway that their identifiers have in BiGG, VMH, KEGG or MetaCyc, so a group may be only a fragment of its pathway.

146. MNXR96821_e
   Co2+ [cytosol] ⇌ Co2+ [extracellular space]
   Genes: Soil764|Soil764.peg.1364

147. MNXR96820_e
   Co2+ [cytosol] + H+ [extracellular space] → H+ [cytosol] + Co2+ [extracellular space]
   Genes: Soil764|Soil764.peg.2298

148. export_MNXM90960
   Co2+ [cytosol] → Co2+ [extracellular space]

149. export_MNXM95
   Potassium [cytosol] → Potassium [extracellular space]

150. MNXR99507_e
   Fe2+ [cytosol] + H+ [extracellular space] + Potassium [extracellular space] → H+ [cytosol] + Potassium [cytosol] + Fe2+ [extracellular space]
   Genes: Soil764|Soil764.peg.1655

151. MNXR99504_e
   H2O [cytosol] + ATP [cytosol] + Fe2+ [extracellular space] → H+ [cytosol] + Fe2+ [cytosol] + ADP [cytosol] + Phosphate [cytosol]
   Genes: Soil764|Soil764.peg.1807 or Soil764|Soil764.peg.2019 or Soil764|Soil764.peg.3574

152. export_MNXM111
   Fe2+ [cytosol] → Fe2+ [extracellular space]

153. MNXR99501_e
   H+ [extracellular space] + Fe2+ [extracellular space] → H+ [cytosol] + Fe2+ [cytosol]
   Genes: Soil764|Soil764.peg.1238

154. MNXR100950_e
   Potassium [extracellular space] → Potassium [cytosol]
   Genes: Soil764|Soil764.peg.463 or Soil764|Soil764.peg.864

155. MNXR100951_e
   H+ [extracellular space] + Potassium [extracellular space] → H+ [cytosol] + Potassium [cytosol]
   Genes: Soil764|Soil764.peg.865 or (Soil764|Soil764.peg.2198 and Soil764|Soil764.peg.237)

156. MNXR138655_e
   Nickel [cytosol] + H+ [extracellular space] + Potassium [extracellular space] → H+ [cytosol] + Potassium [cytosol] + Nickel [extracellular space]
   Genes: Soil764|Soil764.peg.1655

157. MNXR134803_e
   H2O [cytosol] + ATP [cytosol] + Nickel [extracellular space] → H+ [cytosol] + Nickel [cytosol] + ADP [cytosol] + Phosphate [cytosol]
   Genes: Soil764|Soil764.peg.1065 or Soil764|Soil764.peg.3455 or Soil764|Soil764.peg.696

158. MNXR135900_e
   Nickel [cytosol] + H2O [cytosol] + ATP [cytosol] → H+ [cytosol] + ADP [cytosol] + Phosphate [cytosol] + Nickel [extracellular space]
   Genes: Soil764|Soil764.peg.2098

159. MNXR135901_e
   Nickel [cytosol] + H+ [extracellular space] → H+ [cytosol] + Nickel [extracellular space]
   Genes: Soil764|Soil764.peg.2298

160. MNXR105279_e
   Zinc [cytosol] + H+ [extracellular space] + Potassium [extracellular space] → H+ [cytosol] + Potassium [cytosol] + Zinc [extracellular space]
   Genes: Soil764|Soil764.peg.1655

161. MNXR105281_e
   H2O [cytosol] + ATP [cytosol] + Zinc [extracellular space] → H+ [cytosol] + Zinc [cytosol] + ADP [cytosol] + Phosphate [cytosol]
   Genes: Soil764|Soil764.peg.1889 or Soil764|Soil764.peg.1988 or (Soil764|Soil764.peg.1563 and Soil764|Soil764.peg.1564 and Soil764|Soil764.peg.1565)

162. MNXR105277_e
   Zinc [cytosol] + H2O [cytosol] + ATP [cytosol] → H+ [cytosol] + ADP [cytosol] + Phosphate [cytosol] + Zinc [extracellular space]
   Genes: Soil764|Soil764.peg.2098

163. MNXR105278_e
   Zinc [cytosol] + H+ [extracellular space] → H+ [cytosol] + Zinc [extracellular space]
   Genes: Soil764|Soil764.peg.2298

164. MNXR96136_c
   ADP [cytosol] + Phosphate [cytosol] + 4 H+ [extracellular space] ⇌ 3 H+ [cytosol] + H2O [cytosol] + ATP [cytosol]
   Genes: Soil764|Soil764.peg.1599 and Soil764|Soil764.peg.1600 and Soil764|Soil764.peg.1601 and Soil764|Soil764.peg.1602 and Soil764|Soil764.peg.1603 and Soil764|Soil764.peg.1595

165. MNXR138863_c
   H+ [extracellular space] + Thiamin [extracellular space] ⇌ H+ [cytosol] + Thiamin [cytosol]
   Genes: Soil764|Soil764.peg.3242 or Soil764|Soil764.peg.2990

166. MNXR138862_c
   H2O [cytosol] + ATP [cytosol] + Thiamin [extracellular space] → H+ [cytosol] + Thiamin [cytosol] + ADP [cytosol] + Phosphate [cytosol]
   Genes: Soil764|Soil764.peg.3635 and Soil764|Soil764.peg.3636

167. MNXR101950_e
   Ammonium [extracellular space] → Ammonium [cytosol]
   Genes: Soil764|Soil764.peg.1712

168. MNXR123243_e
   5 H+ [cytosol] + 2 Ubiquinol [cytosol] + O2 [cytosol] → 2 Ubiquinone [cytosol] + 2 H2O [cytosol] + 5 H+ [extracellular space]
   Genes: Soil764|Soil764.peg.1631

169. export_BIOMASS
   Biomass [cytosol] → BIOMASS [extracellular space]

170. export_MNXM11
   Diphosphate [cytosol] → PPi [extracellular space]

171. export_MNXM1282
   L Lyxulose [cytosol] → MNXM1282 [extracellular space]

172. export_MNXM139
   Geranylgeranyl diphosphate [cytosol] → MNXM139 [extracellular space]

173. export_MNXM13
   CO2 [cytosol] → CO2 [extracellular space]

174. export_MNXM1514
   2-Oxo-3-hydroxy-4-phosphobutanoate [cytosol] → MNXM1514 [extracellular space]

175. export_MNXM15
   Ammonium [cytosol] → Ammonium [extracellular space]

176. export_MNXM1705
   2 Hydroxyethyl ThPP [cytosol] → MNXM1705 [extracellular space]

177. export_MNXM1802
   4-Hydroxy-L-threonine [cytosol] → MNXM1802 [extracellular space]

178. export_MNXM1
   H+ [cytosol] → H+ [extracellular space]

179. export_MNXM22
   Hydrogen peroxide [cytosol] → Hydrogen peroxide [extracellular space]

180. export_MNXM2356
   citraconate [cytosol] → MNXM2356 [extracellular space]

181. export_MNXM245
   L-Glutamate 5-semialdehyde [cytosol] → MNXM245 [extracellular space]

182. export_MNXM249
   Protoheme [cytosol] → Protoheme [extracellular space]

183. export_MNXM256
   Thiamine diphosphate [cytosol] → MNXM256 [extracellular space]

184. export_MNXM27
   Sodium [cytosol] → Sodium [extracellular space]

185. export_MNXM2
   H2O [cytosol] → H2O [extracellular space]

186. export_MNXM310
   Methylglyoxal [cytosol] → MNXM310 [extracellular space]

187. export_MNXM331
   D-Glutamate [cytosol] → MNXM331 [extracellular space]

188. export_MNXM339
   Gluconolactone [cytosol] → MNXM339 [extracellular space]

189. export_MNXM39
   Formate [cytosol] → Formate [extracellular space]

190. export_MNXM4505
   Cd2 plus [cytosol] → Cd2 plus [extracellular space]

191. export_MNXM454
   Pyridoxine 5'-phosphate [cytosol] → MNXM454 [extracellular space]

192. export_MNXM4635
   L-erythrulose 1-phosphate [cytosol] → MNXM4635 [extracellular space]

193. export_MNXM493
   3 Aminopropanal [cytosol] → MNXM493 [extracellular space]

194. export_MNXM4
   O2 [cytosol] → O2 [extracellular space]

195. export_MNXM652
   methanethiol [cytosol] → MNXM652 [extracellular space]

196. export_MNXM69
   Glyoxylate [cytosol] → MNXM69 [extracellular space]

197. export_MNXM77
   Dihydroxyacetone phosphate [cytosol] → MNXM77 [extracellular space]

198. export_MNXM872
   3-hydroxypropanoate [cytosol] → MNXM872 [extracellular space]

199. export_MNXM89588
   D-Glucose 1-phosphate [cytosol] → MNXM89588 [extracellular space]

200. export_MNXM89621
   β-D-fructofuranose 6-phosphate [cytosol] → MNXM89621 [extracellular space]

201. export_MNXM923
   erythro-4-hydroxy-L-glutamate [cytosol] → MNXM923 [extracellular space]

202. export_MNXM99
   alpha-D-glucopyranose [cytosol] → MNXM99 [extracellular space]

203. export_MNXM9
   Phosphate [cytosol] → Phosphate [extracellular space]

204. MNXR94790_e
   H+ [extracellular space] + 2-Dehydro-D-gluconate [extracellular space] → H+ [cytosol] + 2-Dehydro-D-gluconate [cytosol]
   Genes: Soil764|Soil764.peg.342

205. export_MNXM582
   2-Dehydro-D-gluconate [cytosol] → 2-Dehydro-D-gluconate [extracellular space]

206. MNXR99921_e
   FAD [cytosol] + D-Gluconate [extracellular space] ⇌ FADH2 [cytosol] + 2-Dehydro-D-gluconate [extracellular space]

207. MNXR94994_e
   H+ [extracellular space] + 4-Aminobutanoate [extracellular space] → H+ [cytosol] + 4-Aminobutanoate [cytosol]
   Genes: Soil764|Soil764.peg.1643 or Soil764|Soil764.peg.759

208. MNXR100276_e
   4-Aminobutanoate [cytosol] + L-Glutamate [extracellular space] ⇌ L-Glutamate [cytosol] + 4-Aminobutanoate [extracellular space]

209. MNXR100300_e
   H+ [extracellular space] + L-Glutamate [extracellular space] ⇌ H+ [cytosol] + L-Glutamate [cytosol]
   Genes: Soil764|Soil764.peg.489

210. export_MNXM89557
   L-Glutamate [cytosol] → L-Glutamate [extracellular space]

211. MNXR100299_e
   H2O [cytosol] + ATP [cytosol] + L-Glutamate [extracellular space] → H+ [cytosol] + ADP [cytosol] + L-Glutamate [cytosol] + Phosphate [cytosol]
   Genes: (Soil764|Soil764.peg.1403 and Soil764|Soil764.peg.2681) or (Soil764|Soil764.peg.1441 and Soil764|Soil764.peg.404)

212. MNXR100285_e
   Sodium [extracellular space] + L-Glutamate [extracellular space] → Sodium [cytosol] + L-Glutamate [cytosol]
   Genes: Soil764|Soil764.peg.489

213. MNXR95212_e
   Acetaldehyde [extracellular space] ⇌ Acetaldehyde [cytosol]
   Genes: none (spontaneous)

214. export_MNXM75
   Acetaldehyde [cytosol] → Acetaldehyde [extracellular space]

215. MNXR95429_e
   H+ [extracellular space] + Acetate [extracellular space] ⇌ H+ [cytosol] + Acetate [cytosol]
   Genes: Soil764|Soil764.peg.3229

216. export_MNXM26
   Acetate [cytosol] → Acetate [extracellular space]

217. MNXR95424_e
   H2O [cytosol] + ATP [cytosol] + R Acetoin [extracellular space] → H+ [cytosol] + R Acetoin [cytosol] + ADP [cytosol] + Phosphate [cytosol]
   Genes: Soil764|Soil764.peg.642

218. MNXR95425_e
   H2O [cytosol] + ATP [cytosol] + R Acetoin [cytosol] → H+ [cytosol] + ADP [cytosol] + Phosphate [cytosol] + R Acetoin [extracellular space]
   Genes: Soil764|Soil764.peg.642

219. MNXR95446_e
   H+ [extracellular space] + Adenine [extracellular space] → H+ [cytosol] + Adenine [cytosol]
   Genes: Soil764|Soil764.peg.2990

220. export_MNXM168
   Adenine [cytosol] → Adenine [extracellular space]

221. MNXR95553_e
   Putrescine [cytosol] + Agmatine [extracellular space] ⇌ Agmatine [cytosol] + Putrescine [extracellular space]
   Genes: Soil764|Soil764.peg.3606

222. MNXR103338_e
   H2O [cytosol] + ATP [cytosol] + Putrescine [extracellular space] → H+ [cytosol] + Putrescine [cytosol] + ADP [cytosol] + Phosphate [cytosol]
   Genes: Soil764|Soil764.peg.1806 or Soil764|Soil764.peg.627

223. MNXR103340_e
   H+ [extracellular space] + Putrescine [extracellular space] → H+ [cytosol] + Putrescine [cytosol]
   Genes: Soil764|Soil764.peg.750

224. MNXR95938_e
   Agmatine [cytosol] + L-Arginine [extracellular space] ⇌ L-Arginine [cytosol] + Agmatine [extracellular space]

225. MNXR95954_e
   L-Arginine [cytosol] + H+ [extracellular space] → H+ [cytosol] + L-Arginine [extracellular space]
   Genes: Soil764|Soil764.peg.3240

226. MNXR95952_e
   H2O [cytosol] + ATP [cytosol] + L-Arginine [extracellular space] → H+ [cytosol] + ADP [cytosol] + L-Arginine [cytosol] + Phosphate [cytosol]
   Genes: Soil764|Soil764.peg.313 or (Soil764|Soil764.peg.2683 and Soil764|Soil764.peg.2951) or (Soil764|Soil764.peg.1441 and Soil764|Soil764.peg.311 and Soil764|Soil764.peg.406)

227. MNXR95951_e
   L-Arginine [extracellular space] ⇌ L-Arginine [cytosol]
   Genes: Soil764|Soil764.peg.633

228. MNXR95946_c
   Ornithine [cytosol] + L-Arginine [extracellular space] ⇌ L-Arginine [cytosol] + Ornithine [extracellular space]
   Genes: Soil764|Soil764.peg.3201 or Soil764|Soil764.peg.143

229. MNXR102222_e
   H2O [cytosol] + ATP [cytosol] + Ornithine [extracellular space] → H+ [cytosol] + ADP [cytosol] + Ornithine [cytosol] + Phosphate [cytosol]
   Genes: Soil764|Soil764.peg.1440 or (Soil764|Soil764.peg.2683 and Soil764|Soil764.peg.2951)

230. MNXR102223_e
   Ornithine [extracellular space] ⇌ Ornithine [cytosol]
   Genes: Soil764|Soil764.peg.633

231. MNXR95953_e
   H+ [extracellular space] + L-Arginine [extracellular space] → H+ [cytosol] + L-Arginine [cytosol]
   Genes: Soil764|Soil764.peg.3609

232. MNXR126447_e
   H2O [cytosol] + ATP [cytosol] + L-Arabinose [extracellular space] → H+ [cytosol] + L-Arabinose [cytosol] + ADP [cytosol] + Phosphate [cytosol]
   Genes: Soil764|Soil764.peg.3587 or (Soil764|Soil764.peg.132 and Soil764|Soil764.peg.3383 and Soil764|Soil764.peg.3781)

233. MNXR126356_e
   H+ [extracellular space] + L-Arabinose [extracellular space] ⇌ H+ [cytosol] + L-Arabinose [cytosol]
   Genes: Soil764|Soil764.peg.105 or Soil764|Soil764.peg.2650

234. MNXR126355_e
   L-Arabinose [cytosol] + H+ [extracellular space] → H+ [cytosol] + L-Arabinose [extracellular space]
   Genes: Soil764|Soil764.peg.2731 or Soil764|Soil764.peg.3490

235. MNXR96074_e
   H+ [extracellular space] + Arsenate [extracellular space] ⇌ H+ [cytosol] + Arsenate [cytosol]
   Genes: Soil764|Soil764.peg.2490

236. MNXR96075_e
   Arsenate [cytosol] + Sodium [extracellular space] → Sodium [cytosol] + Arsenate [extracellular space]
   Genes: Soil764|Soil764.peg.257

237. MNXR96076_c
   Arsenate [cytosol] → Arsenate [extracellular space]
   Genes: Soil764|Soil764.peg.471

238. MNXR96103_e
   H2O [cytosol] + ATP [cytosol] + L-Aspartate [extracellular space] → H+ [cytosol] + L-Aspartate [cytosol] + ADP [cytosol] + Phosphate [cytosol]
   Genes: Soil764|Soil764.peg.1403 and Soil764|Soil764.peg.2681

239. export_MNXM42
   L-Aspartate [cytosol] → L-Aspartate [extracellular space]

240. MNXR96104_e
   2 H+ [extracellular space] + L-Aspartate [extracellular space] → 2 H+ [cytosol] + L-Aspartate [cytosol]
   Genes: Soil764|Soil764.peg.3229

241. MNXR96227_e
   H2O [cytosol] + ATP [cytosol] + Bicarbonate [extracellular space] → H+ [cytosol] + Bicarbonate [cytosol] + ADP [cytosol] + Phosphate [cytosol]
   Genes: Soil764|Soil764.peg.2359 and Soil764|Soil764.peg.937

242. export_MNXM60
   Bicarbonate [cytosol] → Bicarbonate [extracellular space]

243. MNXR96435_e
   Calcium [cytosol] + H2O [cytosol] + ATP [cytosol] → H+ [cytosol] + ADP [cytosol] + Phosphate [cytosol] + Calcium [extracellular space]
   Genes: Soil764|Soil764.peg.2103

244. MNXR96434_e
   H2O [cytosol] + ATP [cytosol] + Calcium [extracellular space] → H+ [cytosol] + Calcium [cytosol] + ADP [cytosol] + Phosphate [cytosol]
   Genes: Soil764|Soil764.peg.2112

245. MNXR96460_e
   Calcium [cytosol] + Sodium [extracellular space] ⇌ Sodium [cytosol] + Calcium [extracellular space]

246. export_MNXM128
   Calcium [cytosol] → Calcium [extracellular space]

247. MNXR96796_e
   H+ [cytosol] + 2 Chloride [extracellular space] ⇌ 2 Chloride [cytosol] + H+ [extracellular space]

248. export_MNXM43
   Chloride [cytosol] → Chloride [extracellular space]

249. MNXR96912_e
   H2O [cytosol] + ATP [cytosol] + Chromate [extracellular space] → H+ [cytosol] + Chromate [cytosol] + ADP [cytosol] + Phosphate [cytosol]
   Genes: Soil764|Soil764.peg.1806

250. MNXR96913_e
   Chromate [cytosol] + H+ [extracellular space] → H+ [cytosol] + Chromate [extracellular space]

251. MNXR96950_e
   H2O [cytosol] + ATP [cytosol] + Cu2+ [cytosol] → H+ [cytosol] + ADP [cytosol] + Phosphate [cytosol] + Cu2+ [extracellular space]
   Genes: Soil764|Soil764.peg.2098

252. MNXR96952_e
   H2O [cytosol] + ATP [cytosol] + Cu2+ [extracellular space] → H+ [cytosol] + Cu2+ [cytosol] + ADP [cytosol] + Phosphate [cytosol]
   Genes: Soil764|Soil764.peg.1849

253. MNXR97025_e
   H2O [cytosol] + ATP [cytosol] + L-Cysteine [extracellular space] → H+ [cytosol] + L-Cysteine [cytosol] + ADP [cytosol] + Phosphate [cytosol]
   Genes: Soil764|Soil764.peg.2683 and Soil764|Soil764.peg.311 and Soil764|Soil764.peg.312

254. MNXR97029_e
   L-Cysteine [cytosol] → L-Cysteine [extracellular space]
   Genes: Soil764|Soil764.peg.3079

255. MNXR95934_e
   H2O [cytosol] + ATP [cytosol] + D Arabinose [extracellular space] → H+ [cytosol] + D Arabinose [cytosol] + ADP [cytosol] + Phosphate [cytosol]
   Genes: Soil764|Soil764.peg.3587

256. MNXR97149_e
   D Arabinose [cytosol] + H+ [extracellular space] → H+ [cytosol] + D Arabinose [extracellular space]
   Genes: Soil764|Soil764.peg.3490 or Soil764|Soil764.peg.35

257. MNXR138207_e
   H+ [extracellular space] + 2-Dehydro-3-deoxy-D-gluconate [extracellular space] ⇌ H+ [cytosol] + 2-Dehydro-3-deoxy-D-gluconate [cytosol]
   Genes: Soil764|Soil764.peg.728

258. export_MNXM440
   2-Dehydro-3-deoxy-D-gluconate [cytosol] → 2-Dehydro-3-deoxy-D-gluconate [extracellular space]

259. MNXR138359_e
   Phosphoenolpyruvate [cytosol] + D-Fructose [extracellular space] → D-Fructose 1-phosphate [cytosol] + Pyruvate [cytosol]
   Genes: Soil764|Soil764.peg.1773 or Soil764|Soil764.peg.4013 or Soil764|Soil764.peg.4014 or (Soil764|Soil764.peg.4013 and Soil764|Soil764.peg.4014)

260. MNXR138360_e
   Phosphoenolpyruvate [cytosol] + D-Fructose [extracellular space] → Pyruvate [cytosol] + D-Fructose 6-phosphate [cytosol]
   Genes: Soil764|Soil764.peg.4013

261. MNXR138362_e
   H+ [extracellular space] + D-Fructose [extracellular space] → H+ [cytosol] + D-Fructose [cytosol]
   Genes: Soil764|Soil764.peg.1766

262. export_MNXM1380
   D-Fructose [cytosol] → D-Fructose [extracellular space]

263. MNXR99711_e
   2 H+ [extracellular space] + Fumarate [extracellular space] → 2 H+ [cytosol] + Fumarate [cytosol]
   Genes: Soil764|Soil764.peg.3229

264. export_MNXM93
   Fumarate [cytosol] → Fumarate [extracellular space]

265. MNXR100023_e
   H2O [cytosol] + ATP [cytosol] + D-Galactose [extracellular space] → H+ [cytosol] + D-Galactose [cytosol] + ADP [cytosol] + Phosphate [cytosol]
   Genes: Soil764|Soil764.peg.2313 or Soil764|Soil764.peg.604

266. export_MNXM390
   D-Galactose [cytosol] → D-Galactose [extracellular space]

267. MNXR100026_e
   H+ [extracellular space] + D-Galactose [extracellular space] → H+ [cytosol] + D-Galactose [cytosol]
   Genes: Soil764|Soil764.peg.2650 or Soil764|Soil764.peg.773

268. MNXR100236_e
   H2O [cytosol] + ATP [cytosol] + D-Glucose [extracellular space] → H+ [cytosol] + D-Glucose [cytosol] + ADP [cytosol] + Phosphate [cytosol]
   Genes: Soil764|Soil764.peg.2313 or (Soil764|Soil764.peg.2314 and Soil764|Soil764.peg.2315 and Soil764|Soil764.peg.3344)

269. MNXR134812_c
   H+ [cytosol] + D-Mannose [cytosol] + D-Glucose [extracellular space] ⇌ D-Glucose [cytosol] + H+ [extracellular space] + D-Mannose [extracellular space]
   Genes: Soil764|Soil764.peg.1766

270. MNXR138580_e
   Phosphoenolpyruvate [cytosol] + D-Mannose [extracellular space] → Pyruvate [cytosol] + D-Mannose 6-phosphate [cytosol]
   Genes: Soil764|Soil764.peg.4013

271. MNXR101403_c
   H+ [extracellular space] + D-Mannose [extracellular space] ⇌ H+ [cytosol] + D-Mannose [cytosol]
   Genes: Soil764|Soil764.peg.1766

272. export_MNXM41
   D-Glucose [cytosol] → D-Glucose [extracellular space]

273. MNXR100177_e
   Ubiquinone-8 [cytosol] + H2O [extracellular space] + D-Glucose [extracellular space] → Ubiquinol-8 [cytosol] + H+ [extracellular space] + D-Gluconate [extracellular space]
   Genes: Soil764|Soil764.peg.1663

274. MNXR100209_e
   H+ [extracellular space] + D-Gluconate [extracellular space] → H+ [cytosol] + D-Gluconate [cytosol]
   Genes: Soil764|Soil764.peg.679

275. MNXR100237_e
   Phosphoenolpyruvate [cytosol] + D-Glucose [extracellular space] → D-Glucose 6-phosphate [cytosol] + Pyruvate [cytosol]
   Genes: Soil764|Soil764.peg.2907 or Soil764|Soil764.peg.4013 or (Soil764|Soil764.peg.2906 and Soil764|Soil764.peg.4013)

276. MNXR100238_e
   H+ [extracellular space] + D-Glucose [extracellular space] → H+ [cytosol] + D-Glucose [cytosol]
   Genes: Soil764|Soil764.peg.1766

277. MNXR100234_e
   H+ [extracellular space] + D-Glucuronate [extracellular space] ⇌ H+ [cytosol] + D-Glucuronate [cytosol]
   Genes: Soil764|Soil764.peg.158

278. export_MNXM241
   D-Glucuronate [cytosol] → D-Glucuronate [extracellular space]

279. MNXR100367_e
   H2O [cytosol] + ATP [cytosol] + Glycine [extracellular space] → H+ [cytosol] + Glycine [cytosol] + ADP [cytosol] + Phosphate [cytosol]
   Genes: Soil764|Soil764.peg.1403 or Soil764|Soil764.peg.3427

280. export_MNXM29
   Glycine [cytosol] → Glycine [extracellular space]

281. MNXR100368_e
   H+ [extracellular space] + Glycine [extracellular space] → H+ [cytosol] + Glycine [cytosol]
   Genes: Soil764|Soil764.peg.4044

282. MNXR100311_e
   D-Glyceraldehyde [extracellular space] ⇌ D-Glyceraldehyde [cytosol]
   Genes: Soil764|Soil764.peg.2203

283. export_MNXM435
   D-Glyceraldehyde [cytosol] → D-Glyceraldehyde [extracellular space]

284. MNXR100320_e
   H2O [cytosol] + ATP [cytosol] + Glycerol 3-phosphate [extracellular space] → H+ [cytosol] + Glycerol 3-phosphate [cytosol] + ADP [cytosol] + Phosphate [cytosol]
   Genes: (Soil764|Soil764.peg.131 and Soil764|Soil764.peg.3344) or (Soil764|Soil764.peg.131 and Soil764|Soil764.peg.2079 and Soil764|Soil764.peg.956) or (Soil764|Soil764.peg.3221 and Soil764|Soil764.peg.3344 and Soil764|Soil764.peg.3986) or (Soil764|Soil764.peg.1263 and Soil764|Soil764.peg.1264 and Soil764|Soil764.peg.1265 and Soil764|Soil764.peg.3969)

285. export_MNXM66
   Glycerol 3-phosphate [cytosol] → Glycerol 3-phosphate [extracellular space]

286. MNXR100334_e
   H+ [extracellular space] + Glycolate [extracellular space] ⇌ H+ [cytosol] + Glycolate [cytosol]
   Genes: Soil764|Soil764.peg.284 or Soil764|Soil764.peg.288

287. export_MNXM222
   Glycolate [cytosol] → Glycolate [extracellular space]

288. MNXR100343_e_2
   Glycerol [extracellular space] → Glycerol [cytosol]
   Genes: Soil764|Soil764.peg.2203

289. export_MNXM89612
   Glycerol [cytosol] → Glycerol [extracellular space]

290. MNXR100447_e
   H2O [cytosol] + ATP [cytosol] + Reduced glutathione [cytosol] → H+ [cytosol] + ADP [cytosol] + Phosphate [cytosol] + Reduced glutathione [extracellular space]
   Genes: Soil764|Soil764.peg.3574

291. MNXR100448_e
   H2O [cytosol] + ATP [cytosol] + Reduced glutathione [extracellular space] → H+ [cytosol] + Reduced glutathione [cytosol] + ADP [cytosol] + Phosphate [cytosol]
   Genes: (Soil764|Soil764.peg.1386 and Soil764|Soil764.peg.1387 and Soil764|Soil764.peg.1780) or (Soil764|Soil764.peg.1386 and Soil764|Soil764.peg.1657 and Soil764|Soil764.peg.1780) or (Soil764|Soil764.peg.1386 and Soil764|Soil764.peg.1387 and Soil764|Soil764.peg.1657 and Soil764|Soil764.peg.1780)

292. MNXR100494_e
   Hydrogen sulfide [extracellular space] ⇌ Hydrogen sulfide [cytosol]
   Genes: none (spontaneous)

293. export_MNXM89582
   Hydrogen sulfide [cytosol] → Hydrogen sulfide [extracellular space]

294. MNXR100623_e
   Hg2+ [cytosol] + H2O [cytosol] + ATP [cytosol] → H+ [cytosol] + ADP [cytosol] + Phosphate [cytosol] + Hg2+ [extracellular space]
   Genes: Soil764|Soil764.peg.2098

295. MNXR100625_e
   Hg2+ [extracellular space] ⇌ Hg2+ [cytosol]

296. MNXR100748_e
   H+ [extracellular space] + Hypoxanthine [extracellular space] → H+ [cytosol] + Hypoxanthine [cytosol]
   Genes: Soil764|Soil764.peg.2289

297. MNXR100749_e
   Hypoxanthine [extracellular space] ⇌ Hypoxanthine [cytosol]

298. export_MNXM213
   Hypoxanthine [cytosol] → Hypoxanthine [extracellular space]

299. MNXR101024_e
   H2O [cytosol] + ATP [cytosol] + Lactose [extracellular space] → H+ [cytosol] + Lactose [cytosol] + ADP [cytosol] + Phosphate [cytosol]
   Genes: Soil764|Soil764.peg.944 or (Soil764|Soil764.peg.1021 and Soil764|Soil764.peg.85 and Soil764|Soil764.peg.86) or (Soil764|Soil764.peg.31 and Soil764|Soil764.peg.32 and Soil764|Soil764.peg.3384)

300. MNXR101026_e
   Lactose [cytosol] + H+ [extracellular space] → H+ [cytosol] + Lactose [extracellular space]
   Genes: Soil764|Soil764.peg.2731 or Soil764|Soil764.peg.3490

301. MNXR101277_e
   H+ [extracellular space] + L-Lactate [extracellular space] ⇌ H+ [cytosol] + L-Lactate [cytosol]
   Genes: Soil764|Soil764.peg.284 or Soil764|Soil764.peg.288

302. MNXR101278_e
   L-Lactate [cytosol] + H+ [extracellular space] → H+ [cytosol] + L-Lactate [extracellular space]
   Genes: Soil764|Soil764.peg.3804

303. MNXR101265_e
   H2O [cytosol] + ATP [cytosol] + L-Lysine [extracellular space] → H+ [cytosol] + ADP [cytosol] + L-Lysine [cytosol] + Phosphate [cytosol]
   Genes: Soil764|Soil764.peg.2683 and Soil764|Soil764.peg.2951

304. MNXR101267_e
   L-Lysine [cytosol] + H+ [extracellular space] → H+ [cytosol] + L-Lysine [extracellular space]
   Genes: Soil764|Soil764.peg.3240

305. MNXR101269_e
   L-Lysine [extracellular space] ⇌ L-Lysine [cytosol]
   Genes: Soil764|Soil764.peg.633

306. MNXR101362_e
   H2O [cytosol] + ATP [cytosol] + Maltose [extracellular space] → H+ [cytosol] + Maltose [cytosol] + ADP [cytosol] + Phosphate [cytosol]
   Genes: Soil764|Soil764.peg.2313 or (Soil764|Soil764.peg.2687 and Soil764|Soil764.peg.3344) or (Soil764|Soil764.peg.2314 and Soil764|Soil764.peg.2315 and Soil764|Soil764.peg.3344) or (Soil764|Soil764.peg.2571 and Soil764|Soil764.peg.3221 and Soil764|Soil764.peg.3986) or (Soil764|Soil764.peg.3221 and Soil764|Soil764.peg.3344 and Soil764|Soil764.peg.3986) or (Soil764|Soil764.peg.33 and Soil764|Soil764.peg.3779 and Soil764|Soil764.peg.3800)

307. export_MNXM165
   Maltose [cytosol] → Maltose [extracellular space]

308. MNXR101363_e
   Phosphoenolpyruvate [cytosol] + Maltose [extracellular space] → Pyruvate [cytosol] + Maltose 6'-phosphate [cytosol]
   Genes: Soil764|Soil764.peg.4013

309. MNXR138586_e
   H2O [cytosol] + ATP [cytosol] + Melibiose [extracellular space] → H+ [cytosol] + ADP [cytosol] + Melibiose [cytosol] + Phosphate [cytosol]
   Genes: Soil764|Soil764.peg.2313

310. MNXR138588_e
   Melibiose [cytosol] + H+ [extracellular space] → H+ [cytosol] + Melibiose [extracellular space]
   Genes: Soil764|Soil764.peg.2731 or Soil764|Soil764.peg.3490

311. MNXR101505_e
   H2O [cytosol] + ATP [cytosol] + Magnesium [extracellular space] → H+ [cytosol] + Magnesium [cytosol] + ADP [cytosol] + Phosphate [cytosol]
   Genes: Soil764|Soil764.peg.696

312. MNXR101507_e
   Magnesium [cytosol] ⇌ Magnesium [extracellular space]
   Genes: Soil764|Soil764.peg.1364

313. export_MNXM653
   Magnesium [cytosol] → Magnesium [extracellular space]

314. MNXR101669_e
   Mn2+ [cytosol] + H+ [extracellular space] → H+ [cytosol] + Mn2+ [extracellular space]
   Genes: Soil764|Soil764.peg.2298

315. MNXR101680_e
   H2O [cytosol] + ATP [cytosol] + Mn2+ [extracellular space] → H+ [cytosol] + Mn2+ [cytosol] + ADP [cytosol] + Phosphate [cytosol]
   Genes: Soil764|Soil764.peg.1078 or Soil764|Soil764.peg.1988 or (Soil764|Soil764.peg.1563 and Soil764|Soil764.peg.1564 and Soil764|Soil764.peg.1565)

316. export_MNXM2255
   Mn2+ [cytosol] → Mn2+ [extracellular space]

317. MNXR101681_e
   H+ [extracellular space] + Mn2+ [extracellular space] → H+ [cytosol] + Mn2+ [cytosol]
   Genes: Soil764|Soil764.peg.1238 or Soil764|Soil764.peg.686

318. MNXR102101_e
   2 H+ [extracellular space] + Oxaloacetate [extracellular space] → 2 H+ [cytosol] + Oxaloacetate [cytosol]
   Genes: Soil764|Soil764.peg.3229

319. export_MNXM46
   Oxaloacetate [cytosol] → Oxaloacetate [extracellular space]

320. MNXR103210_e
   H2O [cytosol] + ATP [cytosol] + L-Proline [extracellular space] → H+ [cytosol] + L-Proline [cytosol] + ADP [cytosol] + Phosphate [cytosol]
   Genes: Soil764|Soil764.peg.1078 or (Soil764|Soil764.peg.1372 and Soil764|Soil764.peg.1373 and Soil764|Soil764.peg.1374 and Soil764|Soil764.peg.1375)

321. MNXR103211_e
   H+ [extracellular space] + L-Proline [extracellular space] ⇌ H+ [cytosol] + L-Proline [cytosol]
   Genes: Soil764|Soil764.peg.2029 or Soil764|Soil764.peg.3498 or Soil764|Soil764.peg.4007

322. MNXR103213_c
   L-Proline [cytosol] ⇌ L-Proline [extracellular space]
   Genes: Soil764|Soil764.peg.4007 or Soil764|Soil764.peg.1640 or Soil764|Soil764.peg.3292 or Soil764|Soil764.peg.768 or Soil764|Soil764.peg.2985

323. export_MNXM114
   L-Proline [cytosol] → L-Proline [extracellular space]

324. MNXR104034_e
   H2O [cytosol] + ATP [cytosol] + D-Ribose [extracellular space] → H+ [cytosol] + D-Ribose [cytosol] + ADP [cytosol] + Phosphate [cytosol]
   Genes: Soil764|Soil764.peg.3960 or (Soil764|Soil764.peg.3587 and Soil764|Soil764.peg.3773) or (Soil764|Soil764.peg.3588 and Soil764|Soil764.peg.3960) or (Soil764|Soil764.peg.2314 and Soil764|Soil764.peg.2315 and Soil764|Soil764.peg.3344) or (Soil764|Soil764.peg.3587 and Soil764|Soil764.peg.3588 and Soil764|Soil764.peg.3813 and Soil764|Soil764.peg.99)

325. MNXR104035_e
   H2O [cytosol] + D-Ribose [cytosol] + ATP [cytosol] → H+ [cytosol] + ADP [cytosol] + Phosphate [cytosol] + D-Ribose [extracellular space]
   Genes: Soil764|Soil764.peg.3587 and Soil764|Soil764.peg.3588 and Soil764|Soil764.peg.3813 and Soil764|Soil764.peg.99

326. export_MNXM242
   D-Ribose [cytosol] → D-Ribose [extracellular space]

327. MNXR104458_e
   H2O [cytosol] + ATP [cytosol] + Sulfite [extracellular space] → H+ [cytosol] + Sulfite [cytosol] + ADP [cytosol] + Phosphate [cytosol]
   Genes: Soil764|Soil764.peg.1806

328. export_MNXM105630
   Sulfite [cytosol] → Sulfite [extracellular space]

329. MNXR104466_e
   H+ [extracellular space] + Sulfate [extracellular space] → H+ [cytosol] + Sulfate [cytosol]
   Genes: Soil764|Soil764.peg.1181 or Soil764|Soil764.peg.2677

330. export_MNXM58
   Sulfate [cytosol] → Sulfate [extracellular space]

331. MNXR104655_e
   H2O [cytosol] + ATP [cytosol] + Sulfate [extracellular space] → H+ [cytosol] + Sulfate [cytosol] + ADP [cytosol] + Phosphate [cytosol]
   Genes: Soil764|Soil764.peg.1806 or Soil764|Soil764.peg.3332 or Soil764|Soil764.peg.3334 or Soil764|Soil764.peg.627 or (Soil764|Soil764.peg.3332 and Soil764|Soil764.peg.3334)

332. MNXR104494_e
   H2O [cytosol] + ATP [cytosol] + Spermidine [extracellular space] → H+ [cytosol] + Spermidine [cytosol] + ADP [cytosol] + Phosphate [cytosol]
   Genes: Soil764|Soil764.peg.1806

333. MNXR104497_e
   Spermidine [cytosol] + H+ [extracellular space] → H+ [cytosol] + Spermidine [extracellular space]
   Genes: Soil764|Soil764.peg.1711

334. MNXR138845_e
   Sulfur [extracellular space] ⇌ Sulfur [cytosol]
   Genes: none (spontaneous)

335. export_MNXM89
   Sulfur [cytosol] → Sulfur [extracellular space]

336. MNXR104618_e
   H2O [cytosol] + ATP [cytosol] + Succinate [extracellular space] → H+ [cytosol] + Succinate [cytosol] + ADP [cytosol] + Phosphate [cytosol]
   Genes: Soil764|Soil764.peg.3565

337. export_MNXM25
   Succinate [cytosol] → Succinate [extracellular space]

338. MNXR104620_e
   2 H+ [extracellular space] + Succinate [extracellular space] → 2 H+ [cytosol] + Succinate [cytosol]
   Genes: Soil764|Soil764.peg.3229

339. MNXR104849_e
   H2O [cytosol] + ATP [cytosol] + L-Threonine [extracellular space] → H+ [cytosol] + L-Threonine [cytosol] + ADP [cytosol] + Phosphate [cytosol]
   Genes: (Soil764|Soil764.peg.1031 and Soil764|Soil764.peg.587) or (Soil764|Soil764.peg.586 and Soil764|Soil764.peg.587 and Soil764|Soil764.peg.589)

340. MNXR104851_e
   L-Threonine [cytosol] + H+ [extracellular space] → H+ [cytosol] + L-Threonine [extracellular space]
   Genes: Soil764|Soil764.peg.1852

341. MNXR104850_e
   H+ [extracellular space] + L-Threonine [extracellular space] ⇌ H+ [cytosol] + L-Threonine [cytosol]
   Genes: Soil764|Soil764.peg.3421

342. MNXR138881_e
   H2O [cytosol] + ATP [cytosol] + Trehalose [extracellular space] → H+ [cytosol] + ADP [cytosol] + Phosphate [cytosol] + Trehalose [cytosol]
   Genes: Soil764|Soil764.peg.2314 and Soil764|Soil764.peg.2315 and Soil764|Soil764.peg.3344

343. export_MNXM87661
   Trehalose [cytosol] → Trehalose [extracellular space]

344. MNXR138882_e
   Phosphoenolpyruvate [cytosol] + Trehalose [extracellular space] → Pyruvate [cytosol] + Alpha,alpha'-Trehalose 6-phosphate [cytosol]
   Genes: Soil764|Soil764.peg.4013

345. export_MNXM448
   Alpha,alpha'-Trehalose 6-phosphate [cytosol] → MNXM448 [extracellular space]

346. MNXR104964_e
   H2O [cytosol] + ATP [cytosol] + Thiosulfate [extracellular space] → H+ [cytosol] + Thiosulfate [cytosol] + ADP [cytosol] + Phosphate [cytosol]
   Genes: Soil764|Soil764.peg.1806 or Soil764|Soil764.peg.3332 or Soil764|Soil764.peg.3334 or Soil764|Soil764.peg.627 or (Soil764|Soil764.peg.3332 and Soil764|Soil764.peg.3334)

347. export_MNXM323
   Thiosulfate [cytosol] → Thiosulfate [extracellular space]

348. MNXR105148_e
   H+ [extracellular space] + Uracil [extracellular space] → H+ [cytosol] + Uracil [cytosol]
   Genes: Soil764|Soil764.peg.3234 or Soil764|Soil764.peg.4

349. export_MNXM158
   Uracil [cytosol] → Uracil [extracellular space]

350. MNXR101959_c
   H2O [cytosol] + ATP [cytosol] + Ni2 plus [extracellular space] → H+ [cytosol] + Ni2 plus [cytosol] + ADP [cytosol] + Phosphate [cytosol]
   Genes: Soil764|Soil764.peg.2514

351. export_MNXM3673
   Ni2 plus [cytosol] → Ni2 plus [extracellular space]

352. MNXR142139_c
   H2O [cytosol] + ATP [cytosol] + Amylotriose [extracellular space] → H+ [cytosol] + ADP [cytosol] + Phosphate [cytosol] + Amylotriose [cytosol]
   Genes: Soil764|Soil764.peg.3412 or Soil764|Soil764.peg.2314 or (Soil764|Soil764.peg.3222 and Soil764|Soil764.peg.2315) or Soil764|Soil764.peg.3987 or Soil764|Soil764.peg.132 or (Soil764|Soil764.peg.2573 and Soil764|Soil764.peg.2313)

353. export_MNXM722790
   Amylotriose [cytosol] → Amylotriose [extracellular space]

354. MNXR134978_c
   H+ [extracellular space] + Butyrate [extracellular space] ⇌ H+ [cytosol] + Butyrate [cytosol]
   Genes: Soil764|Soil764.peg.2334

355. export_MNXM458
   Butyrate [cytosol] → Butyrate [extracellular space]

356. MNXR97468_c
   H2O [cytosol] + ATP [cytosol] + gly glu L [extracellular space] → H+ [cytosol] + ADP [cytosol] + gly glu L [cytosol] + Phosphate [cytosol]
   Genes: Soil764|Soil764.peg.1475 or Soil764|Soil764.peg.1387 or Soil764|Soil764.peg.1780 or Soil764|Soil764.peg.945 or Soil764|Soil764.peg.2557 or Soil764|Soil764.peg.1385 or Soil764|Soil764.peg.1657 or Soil764|Soil764.peg.1779 or Soil764|Soil764.peg.948 or Soil764|Soil764.peg.1384

357. export_MNXM8667
   gly glu L [cytosol] → gly glu L [extracellular space]